Peptidoglycan biosynthesis - Chlamydia trachomatis Ia/SotonIa3
KEGG pathway ctrj00550
Organism: Chlamydia trachomatis Ia/SotonIa3 (Prokaryotes > Bacteria > Chlamydiota > Chlamydia)
Genes are placed on KEGG's reference pathway by orthology. The organism may not use every step.
Class: Metabolism > Glycan biosynthesis and metabolism

Reactions
  UDP-N-acetyl-alpha-D-glucosamine => UDP-N-acetyl-3-(1-carboxyvinyl)-D-glucosamine. Phosphoenolpyruvate + UDP-N-acetyl-alpha-D-glucosamine <=> UDP-N-acetyl-3-(1-carboxyvinyl)-D-glucosamine + Orthophosphate (R00660, EC 2.5.1.7). Catalysed by UDP-N-acetylglucosamine 1-carboxyvinyltransferase: SOTONIA3_00482.
  UDP-N-acetyl-3-(1-carboxyvinyl)-D-glucosamine => UDP-N-acetylmuramate. UDP-N-acetylmuramate + NAD+ <=> UDP-N-acetyl-3-(1-carboxyvinyl)-D-glucosamine + NADH + H+ (R03191, EC 1.3.1.98). Catalysed by UDP-N-acetylmuramate dehydrogenase: SOTONIA3_00890.
  UDP-N-acetylmuramoyl-L-alanine => UDP-N-acetylmuramoyl-L-alanyl-D-glutamate. ATP + UDP-N-acetylmuramoyl-L-alanine + D-Glutamate <=> ADP + Orthophosphate + UDP-N-acetylmuramoyl-L-alanyl-D-glutamate (R02783, EC 6.3.2.9). Catalysed by UDP-N-acetylmuramoylalanine--D-glutamate ligase: SOTONIA3_00814.
  UDP-N-acetylmuramoyl-L-alanyl-gamma-D-glutamyl-L-lysine + D-Alanyl-D-alanine => UDPMurNAc(oyl-L-Ala-D-gamma-Glu-L-Lys-D-Ala-D-Ala). ATP + UDP-N-acetylmuramoyl-L-alanyl-gamma-D-glutamyl-L-lysine + D-Alanyl-D-alanine <=> ADP + Orthophosphate + UDPMurNAc(oyl-L-Ala-D-gamma-Glu-L-Lys-D-Ala-D-Ala) (R04573, EC 6.3.2.10). Catalysed by UDP-N-acetylmuramoyl-tripeptide--D-alanyl-D-alanine ligase: SOTONIA3_00812.
  UDPMurNAc(oyl-L-Ala-D-gamma-Glu-L-Lys-D-Ala-D-Ala) + di-trans,poly-cis-Undecaprenyl phosphate => MurAc(oyl-L-Ala-D-gamma-Glu-L-Lys-D-Ala-D-Ala)-diphospho-undecaprenol. UDPMurNAc(oyl-L-Ala-D-gamma-Glu-L-Lys-D-Ala-D-Ala) + di-trans,poly-cis-Undecaprenyl phosphate <=> UMP + MurAc(oyl-L-Ala-D-gamma-Glu-L-Lys-D-Ala-D-Ala)-diphospho-undecaprenol (R05629, EC 2.7.8.13). Catalysed by phospho-N-acetylmuramoyl-pentapeptide-transferase: SOTONIA3_00813.
  MurAc(oyl-L-Ala-D-gamma-Glu-L-Lys-D-Ala-D-Ala)-diphospho-undecaprenol => Undecaprenyl-diphospho-N-acetylmuramoyl-(N-acetylglucosamine)-L-alanyl-gamma-D-glutamyl-L-lysyl-D-alanyl-D-alanine. MurAc(oyl-L-Ala-D-gamma-Glu-L-Lys-D-Ala-D-Ala)-diphospho-undecaprenol + UDP-N-acetyl-alpha-D-glucosamine <=> Undecaprenyl-diphospho-N-acetylmuramoyl-(N-acetylglucosamine)-L-alanyl-gamma-D-glutamyl-L-lysyl-D-alanyl-D-alanine + UDP (R05662, EC 2.4.1.227). Catalysed by UDP-N-acetylglucosamine--N-acetylmuramyl-(pentapeptide) pyrophosphoryl-undecaprenol N-acetylglucosamine transferase: SOTONIA3_00817.
  UDP-N-acetylmuramoyl-L-alanyl-D-glutamate => UDP-N-acetylmuramoyl-L-alanyl-gamma-D-glutamyl-meso-2,6-diaminopimelate. ATP + UDP-N-acetylmuramoyl-L-alanyl-D-glutamate + meso-2,6-Diaminoheptanedioate <=> ADP + Orthophosphate + UDP-N-acetylmuramoyl-L-alanyl-gamma-D-glutamyl-meso-2,6-diaminopimelate (R02788, EC 6.3.2.13). Catalysed by UDP-N-acetylmuramoyl-L-alanyl-D-glutamate--2,6-diaminopimelate ligase: SOTONIA3_00280.
  UDP-N-acetylmuramoyl-L-alanyl-gamma-D-glutamyl-meso-2,6-diaminopimelate + D-Alanyl-D-alanine => UDP-N-acetylmuramoyl-L-alanyl-D-glutamyl-6-carboxy-L-lysyl-D-alanyl-D-alanine. ATP + UDP-N-acetylmuramoyl-L-alanyl-gamma-D-glutamyl-meso-2,6-diaminopimelate + D-Alanyl-D-alanine <=> ADP + Orthophosphate + UDP-N-acetylmuramoyl-L-alanyl-D-glutamyl-6-carboxy-L-lysyl-D-alanyl-D-alanine (R04617, EC 6.3.2.10). Catalysed by UDP-N-acetylmuramoyl-tripeptide--D-alanyl-D-alanine ligase: SOTONIA3_00812.
  UDP-N-acetylmuramoyl-L-alanyl-D-glutamyl-6-carboxy-L-lysyl-D-alanyl-D-alanine + di-trans,poly-cis-Undecaprenyl phosphate => Undecaprenyl-diphospho-N-acetylmuramoyl-L-alanyl-D-glutamyl-meso-2,6-diaminopimeloyl-D-alanyl-D-alanine. UDP-N-acetylmuramoyl-L-alanyl-D-glutamyl-6-carboxy-L-lysyl-D-alanyl-D-alanine + di-trans,poly-cis-Undecaprenyl phosphate <=> UMP + Undecaprenyl-diphospho-N-acetylmuramoyl-L-alanyl-D-glutamyl-meso-2,6-diaminopimeloyl-D-alanyl-D-alanine (R05630, EC 2.7.8.13). Catalysed by phospho-N-acetylmuramoyl-pentapeptide-transferase: SOTONIA3_00813.
  Undecaprenyl-diphospho-N-acetylmuramoyl-L-alanyl-D-glutamyl-meso-2,6-diaminopimeloyl-D-alanyl-D-alanine => Undecaprenyl-diphospho-N-acetylmuramoyl-(N-acetylglucosamine)-L-alanyl-D-glutamyl-meso-2,6-diaminopimeloyl-D-alanyl-D-alanine. Undecaprenyl-diphospho-N-acetylmuramoyl-L-alanyl-D-glutamyl-meso-2,6-diaminopimeloyl-D-alanyl-D-alanine + UDP-N-acetyl-alpha-D-glucosamine <=> Undecaprenyl-diphospho-N-acetylmuramoyl-(N-acetylglucosamine)-L-alanyl-D-glutamyl-meso-2,6-diaminopimeloyl-D-alanyl-D-alanine + UDP (R05032, EC 2.4.1.227). Catalysed by UDP-N-acetylglucosamine--N-acetylmuramyl-(pentapeptide) pyrophosphoryl-undecaprenol N-acetylglucosamine transferase: SOTONIA3_00817.
  UDP-N-acetyl-3-(1-carboxyvinyl)-D-glucosamine => UDP-N-acetylmuramate. UDP-N-acetylmuramate + NADP+ <=> UDP-N-acetyl-3-(1-carboxyvinyl)-D-glucosamine + NADPH + H+ (R03192, EC 1.3.1.98). Catalysed by UDP-N-acetylmuramate dehydrogenase: SOTONIA3_00890.
  D-Alanine <=> D-Alanyl-D-alanine. ATP + 2 D-Alanine <=> ADP + Orthophosphate + D-Alanyl-D-alanine (R01150, EC 6.3.2.4). Catalysed by D-alanine-D-alanine ligase: SOTONIA3_00818.
  trans,trans-Farnesyl diphosphate => di-trans,poly-cis-Undecaprenyl diphosphate. trans,trans-Farnesyl diphosphate + 8 Isopentenyl diphosphate <=> di-trans,poly-cis-Undecaprenyl diphosphate + 8 Diphosphate (R06447, EC 2.5.1.31). Catalysed by undecaprenyl diphosphate synthase: SOTONIA3_00477.

Other genes on the map
  SOTONIA3_00281: peptidoglycan synthase FtsI [K03587; EC 3.4.16.4]
  SOTONIA3_00586: D-alanyl-D-alanine carboxypeptidase fraction C [K07258; EC 3.4.16.4]
